EMBL GEMs Hydrogenovibrio halophilus DSM 12350: Lysine biosynthesis
Organism: Hydrogenovibrio halophilus DSM 12350
3 reactions and 2 genes.
The model file names no subsystems; reactions are grouped by the subsystem or pathway that their identifiers have in BiGG, VMH, KEGG or MetaCyc, so a group may be only a fragment of its pathway.

1. L-2,3,4,5-tetrahydrodipicolinate N2-acetyltransferase, EC 2.3.1.89
   Acetyl-CoA + H2O + 2,3,4,5-Tetrahydrodipicolinate => CoA + N-Acetyl-L-2-amino-6-oxopimelate  (cytosol)
   Genes: WP_024851383.1

2. E N-acetyl-L,L-diaminopimelate aminotransferase, EC 2.6.1.-
   L-Glutamate + N-Acetyl-L-2-amino-6-oxopimelate <=> 2-Oxoglutarate + N6-Acetyl-LL-2,6-diaminoheptanedioate  (cytosol)
   Genes: WP_024850655.1

3. N-acetyl-L,L-diaminopimelate deacetylase, EC 3.5.1.47
   H2O + N6-Acetyl-LL-2,6-diaminoheptanedioate <=> LL-2,6-Diaminoheptanedioate + Acetate  (cytosol)

Genes: WP_024850655.1, WP_024851383.1